# De Novo Triacylglycerol Biosynthesis TG(20:3(5Z,8Z,11Z)/16:1(9Z)/20:4(5Z,8Z,11Z,14Z)) (PW138216)

Organism: Mus musculus
Category: Metabolic
Propagated by homology from PW023994

## Summary
A triglyceride (TG, triacylglycerol, TAG, or triacylglyceride) is an ester derived from glycerol and three fatty acids. Triglycerides are the main constituents of body fat in humans and other animals, as well as vegetable fat. They are also present in the blood to enable the bidirectional transference of adipose fat and blood glucose from the liver, and are a major component of human skin oils. (Wikipedia) De novo biosynthesis of triglycerides is also known as the phosphatidic acid pathway, and it is mainly associated with the liver and adipose tissue. All membrane-localized enzymes are coloured dark green in the image. First, dihydroxyacetone phosphate (or glycerone phosphate) from glycolysis is used by the cytosolic enzyme glycerol-3-phosphate dehydrogenase [NAD(+)] to synthesize sn-glycerol 3-phosphate. Second, the mitochondrial outer membrane enzyme glycerol-3-phosphate acyltransferase esterifies an acyl-group to the sn-1 position of sn-glycerol 3-phosphate to form 1-acyl-sn-glycerol 3-phosphate (lysophosphatidic acid or LPA). The next three steps are localized to the endoplasmic reticulum membrane. The enzyme 1-acyl-sn-glycerol-3-phosphate acyltransferase converts LPA into phosphatidic acid (1,2-diacyl-sn-glycerol 3-phosphate) by esterifying an acyl-group to the sn-2 position of the glycerol backbone. Next, magnesium-dependent phosphatidate phosphatase catalyzes the conversion of phosphatidic acid into diacylglycerol. Last, the enzyme diacylglycerol O-acyltransferase synthesizes triacylglycerol from diacylglycerol and a fatty acyl-CoA.

## Proteins
Glycerol-3-phosphate dehydrogenase [NAD(+)], cytoplasmic (Gpd1, P13707); Glycerol-3-phosphate dehydrogenase [NAD(+)], cytoplasmic (Gpd1, Q5DTS5); Glycerol-3-phosphate acyltransferase; 1-acyl-sn-glycerol-3-phosphate acyltransferase

## Genes in the diagram
Gpam, Agpat1, Lpin1, Dgat1

## Metabolites
Arachidonyl-CoA; Coenzyme A; DG(20:3(5Z,8Z,11Z)/16:1(9Z)/0:0); Dihydroxyacetone phosphate; Glycerol 3-phosphate; Hydrogen Ion; LysoPA(20:3(5Z,8Z,11Z)/0:0); Meadoyl-CoA; NAD; NADH; PA(20:3(5Z,8Z,11Z)/16:1(9Z)); Palmitoleyl-CoA; Phosphate; TG(20:3(5Z,8Z,11Z)/16:1(9Z)/20:4(5Z,8Z,11Z,14Z)); Water

## Reactions among these elements
1. Dihydroxyacetone phosphate + NADH => Glycerol 3-phosphate + NAD; catalysed by Glycerol-3-phosphate dehydrogenase [NAD(+)], cytoplasmic (Gpd1)
2. Meadoyl-CoA + Glycerol 3-phosphate => Coenzyme A + LysoPA(20:3(5Z,8Z,11Z)/0:0); catalysed by Glycerol-3-phosphate acyltransferase (Gpam)
3. LysoPA(20:3(5Z,8Z,11Z)/0:0) + Palmitoleyl-CoA => Coenzyme A + PA(20:3(5Z,8Z,11Z)/16:1(9Z)); catalysed by 1-Acyl-sn-glycerol-3-phosphate acyltransferase
4. PA(20:3(5Z,8Z,11Z)/16:1(9Z)) + Water => DG(20:3(5Z,8Z,11Z)/16:1(9Z)/0:0) + Phosphate; catalysed by Phosphatidate phosphatase
5. DG(20:3(5Z,8Z,11Z)/16:1(9Z)/0:0) + Arachidonyl-CoA => TG(20:3(5Z,8Z,11Z)/16:1(9Z)/20:4(5Z,8Z,11Z,14Z)) + Coenzyme A; catalysed by Diacylglycerol O-acyltransferase